AGORA2 Enterococcus faecalis RMC65, a genome-scale metabolic model of Enterococcus faecalis RMC65: subsystems with one or two reactions

Benzoate degradation
- 2-Hydroxymuconate <-> 4-Oxalocrotonate in the cytosol. 4-oxalocrotonate tautomerase (EC 5.3.2.6), encoded by WOM_RS15240.
- 2-Carboxy-2,5-dihydro-5-oxofuran-2-acetate + H+ -> 5-Oxo-4,5-dihydrofuran-2-acetate + CO2 in the cytosol. 4-carboxymuconolactone decarboxylase (EC 4.1.1.44), encoded by WOM_RS06330.

Ascorbate and aldarate metabolism
- L-ascorbate-6-phosphate + H2O -> 3-keto-L-gulonate-6-phosphate + H+ in the cytosol. L-ascorbate 6-phosphate lactonase (EC 3.1.1.-), encoded by WOM_RS08640.

Biotin metabolism
- Holocarboxylase (biotin covalent bound to Lys residue of apoC) + ATP + Bicarbonate -> ADP + Carboxybiotin-carboxyl-carrier protein + H+ + phosphate in the cytosol. biotin-carboxyl-carrier-protein:carbon-dioxide ligase (ADP-forming), encoded by WOM_RS15335 and WOM_RS17470 and unknown gene and WOM_RS15325.

Nucleotide sugar metabolism
- dTTP + D-Glucose 1-phosphate + H+ -> dTDP-glucose(2-) + Diphosphate in the cytosol. Glucose-1-Phosphate Thymidylyltransferase (EC 2.7.7.24), encoded by WOM_RS12865.
- dTDP-glucose(2-) -> dTDP-4-dehydro-6-deoxy-alpha-D-glucose(2-) + H2O in the cytosol. DTDPglucose 4, 6-Dehydratase (EC 4.2.1.46), encoded by WOM_RS12765 or WOM_RS12855.

Heparan sulfate degradation
- H2O + Lactulose -> D-Fructose + D-Galactose in the cytosol. B-galactosidase (Lactulose), encoded by 1169308.3.662_15.peg.

tRNA Charging
- L-Glutamyl-tRNA(Glu) + H+ + NADPH -> L-Glutamate 1-semialdehyde + NADP+ + tRNA (Glu) in the cytosol. glutamyl-tRNA reductase (EC 1.2.1.70), no gene assigned.
- ATP + L-glutamate + tRNA (Glu) -> AMP + L-Glutamyl-tRNA(Glu) + Diphosphate in the cytosol. Glutamyl-tRNA synthetase (EC 6.1.1.17), encoded by WOM_RS03800.

Tetrahydrobiopterin metabolism
- GTP + H2O -> 7,8-dihydroneopterin 3-triphosphate(4-) + Formate + H+ in the cytosol. GTP Cyclohydrolase I (EC 3.5.4.16), encoded by 1169308.3.2805_1.peg.

Miscellaneous
- CO2 + H2O <-> H+ + Bicarbonate in the cytosol. Carboxylic Acid Dissociation (EC 4.2.1.1), no gene assigned.

Selenoamino acid metabolism
- H2O + selenomethionine <-> 2-Oxobutanoate + Methaneselenol + Ammonium in the cytosol. Cystathionine Gamma-Lyase (EC 4.4.1.1), encoded by 1169308.3.285.peg.
- ATP + H2O + Selenide -> AMP + phosphate + Selenophosphate in the cytosol. Selenophosphate Synthase (EC 2.7.9.3), encoded by WOM_RS13890.

Biosynthesis of siderophore group nonribosomal peptides
- H2O + Isochorismate -> 2,3-Dihydro-2,3-dihydroxybenzoate + Pyruvate in the cytosol. isochorismatase (EC 3.3.2.1), encoded by WOM_RS16580.

Unassigned
- H+ + Oxaloacetate -> CO2 + Pyruvate in the cytosol. Oxaloacetate Decarboxylase (EC 1.1.1.38, 1.1.1.40, 4.1.1.-, 4.1.1.3), encoded by WOM_RS03515 or WOM_RS03555 or WOM_RS03550 or WOM_RS03510.
- ATP + D-glycerate -> 3-Phospho-D-glycerate + ADP + H+ in the cytosol. ATP:(R)-Glycerate 3-Phosphotransferase Ec:2.7.1.31, encoded by WOM_RS14250.

Oxidative phosphorylation
- H2O + Diphosphate -> H+ + 2 phosphate in the cytosol. Inorganic Diphosphatase (EC 3.6.1.1), encoded by WOM_RS10780.

Lipoate metabolism
- ATP + Lipoate <-> lipoyl-AMP(1-) + Diphosphate in the cytosol. RE1944 (EC 2.3.1.65), encoded by WOM_RS05590 or WOM_RS14685.

Lipopolysaccharide biosynthesis
- dTDP-4-dehydro-6-deoxy-L-mannose(2-) + H+ + NADPH <-> dTDP-L-rhamnose + NADP+ in the cytosol. dTDP-4-dehydrorhamnose reductase, reversible (EC 1.1.1.133), encoded by WOM_RS12850.

Others
- H2O + Peptide-L-methionine + Oxidized thioredoxin <-> Peptide-L-methionine (R)-S-oxide + Reduced thioredoxin in the cytosol. Peptide-methionine thioredoxin-disulfide S-oxidoreductase, encoded by WOM_RS16875.

Sulfur metabolism
- H+ + NADPH + Oxidized thioredoxin <-> NADP+ + Reduced thioredoxin in the cytosol. Thioredoxin reductase (EC 1.8.1.9), encoded by WOM_RS15425 or WOM_RS09715.